Lactobacillus plantarum strain Nizo2535 (Tjmoutinho/Lactobacillus): Alanine, aspartate and glutamate metabolism
Organism: Lactiplantibacillus plantarum
14 reactions and 19 genes.
The model file names no subsystems; reactions are grouped by the subsystem or pathway that their identifiers have in BiGG, VMH, KEGG or MetaCyc, so a group may be only a fragment of its pathway.

- H2O + NADP + 4-Oxobutanoate -> NADPH + Succinate + 2 H+ in the cytosol. Succinate-semialdehyde:NADP+ oxidoreductase (EC 1.2.1.16, 1.2.1.79), encoded by 1590_._207_._peg_._658.
- H2O + N-Acetyl-L-aspartate <-> Acetate + L-Aspartate in the cytosol. N-Acetyl-L-aspartate amidohydrolase (EC 3.5.1.15), encoded by 1590_._207_._peg_._1380.
- H2O + ATP + L-Aspartate + L-Glutamine -> PPi + AMP + L-Glutamate + 2 H+ + L-Asparagine in the cytosol. L-aspartate:L-glutamine amido-ligase (AMP-forming) (EC 6.3.5.4), encoded by 1590_._207_._peg_._858.
- ATP + NH3 + L-Glutamate -> ADP + Phosphate + L-Glutamine + H+ in the cytosol. L-Glutamate:ammonia ligase (ADP-forming) (EC 6.3.1.2), encoded by 1590_._207_._peg_._2261.
- H2O + NADP + L-Glutamate <-> NADPH + NH3 + 2-Oxoglutarate + H+ in the cytosol. L-Glutamate:NADP+ oxidoreductase (deaminating) (EC 1.4.1.3, 1.4.1.4), encoded by 1590_._207_._peg_._3088.
- 2-Oxoglutarate + L-Aspartate <-> L-Glutamate + Oxaloacetate in the cytosol. L-Aspartate:2-oxoglutarate aminotransferase (EC 2.6.1.1), encoded by 1590_._207_._peg_._1172 or 1590_._207_._peg_._1324 or 1590_._207_._peg_._1325 or 1590_._207_._peg_._2123 or 1590_._207_._peg_._2943 or 1590_._207_._peg_._2945 or 1590_._207_._peg_._3180.
- L-Glutamate + H+ -> CO2 + GABA in the cytosol. L-glutamate 1-carboxy-lyase (4-aminobutanoate-forming) (EC 4.1.1.15), encoded by 1590_._207_._peg_._2488.
- H2O + L-Asparagine -> NH3 + L-Aspartate in the cytosol. L-Asparagine amidohydrolase (EC 3.5.1.1, 3.5.1.38), encoded by 1590_._207_._peg_._1279.
- ATP + NH3 + L-Aspartate -> PPi + AMP + 2 H+ + L-Asparagine in the cytosol. L-Aspartate:ammonia ligase (AMP-forming) (EC 6.3.1.1, 6.3.5.4), encoded by 1590_._207_._peg_._836.
- ATP + L-Aspartate + Citrulline <-> PPi + AMP + 2 H+ + L-Argininosuccinate in the cytosol. L-Citrulline:L-aspartate ligase (AMP-forming) (EC 6.3.4.5), encoded by 1590_._207_._peg_._877.
- L-Argininosuccinate <-> L-Arginine + Fumarate in the cytosol. 2-(Nomega-L-arginino)succinate arginine-lyase (fumarate-forming) (EC 4.3.2.1), encoded by 1590_._207_._peg_._878.
- L-Aspartate <-> NH3 + Fumarate in the cytosol. L-Aspartate ammonia-lyase (EC 3.5.1.38, 4.3.1.1), encoded by 1590_._207_._peg_._1822.
- H2O + NAD + 4-Oxobutanoate -> NADH + Succinate + 2 H+ in the cytosol. Succinate-semialdehyde:NAD+ oxidoreductase (EC 1.2.1.16, 1.2.1.24), encoded by 1590_._207_._peg_._658.
- H2O + 2 ATP + CO2 + NH3 <-> 2 ADP + Phosphate + 3 H+ + Carbamoylphosphate in the cytosol. Carbon-dioxide:ammonia ligase (ADP-forming,carbamate-phosphorylating) (EC 6.3.4.16, 6.3.4.16-), encoded by 1590_._207_._peg_._46.